Path2Models BMID000000140592: Fatty acid degradation
Organism: Roseburia hominis (strain DSM 16839 / NCIMB 14029 / A2-183)
8 reactions and 9 genes.
The model assigns no subsystems; reactions are grouped by the KEGG pathway of their KEGG reaction, so a group may be only a fragment of its pathway. Arrows are two-way because the pipeline did not curate directions.

1. Butanoyl-CoA:oxygen 2-oxidoreductase, EC 1.3.3.6, 1.3.8.1, 1.3.8.7, 1.3.99.-, 1.3.99.2, 1.3.99.3
   H(+) + crotonoyl-CoA(4-) + FADH2 <=> H(+) + butanoyl-CoA + FAD  (intracellular)
   Genes: RHOM_RS02670 [RHOM_02775] or RHOM_RS09275 [RHOM_09490]

2. butanoyl-CoA:acetyl-CoA C-butanoyltransferase, EC 2.3.1.155, 2.3.1.16, 2.3.1.9
   CoA + 3-oxohexanoyl-CoA <=> acetyl-CoA(4-) + butanoyl-CoA  (intracellular)
   Genes: RHOM_RS02660 [RHOM_02765]

3. Acetyl-CoA:acetyl-CoA C-acetyltransferase, EC 2.3.1.16, 2.3.1.9
   CoA + acetoacetyl-CoA(4-) <=> 2 acetyl-CoA(4-)  (intracellular)
   Genes: RHOM_RS02660 [RHOM_02765]

4. Hexanoyl-CoA:(acceptor) 2,3-oxidoreductase, EC 1.3.3.6, 1.3.8.1, 1.3.8.7, 1.3.8.8, 1.3.99.-, 1.3.99.13, 1.3.99.2, 1.3.99.3
   H(+) + FADH2 + trans-hex-2-enoyl-CoA <=> H(+) + hexanoyl-CoA + FAD  (intracellular)
   Genes: RHOM_RS02670 [RHOM_02775] or RHOM_RS09275 [RHOM_09490]

5. primary_alcohol:NAD+ oxidoreductase, EC 1.1.1.1, 1.1.1.71
   H(+) + NADH(2-) + aldehyde <=> NAD(+) + a primary alcohol  (intracellular)
   Genes: RHOM_RS16090 [RHOM_16595] or MetaCyc_GHYQ_1899_MONOMER

6. (S)-3-Hydroxybutanoyl-CoA:NAD+ oxidoreductase, EC 1.1.1.157, 1.1.1.211, 1.1.1.35
   H(+) + NADH(2-) + acetoacetyl-CoA(4-) <=> (S)-3-hydroxybutanoyl-CoA(4-) + NAD(+)  (intracellular)
   Genes: RHOM_RS02665 [RHOM_02770]

7. (S)-3-Hydroxybutanoyl-CoA hydro-lyase, EC 4.2.1.-, 4.2.1.116, 4.2.1.17, 4.2.1.55
   H2O + crotonoyl-CoA(4-) <=> (S)-3-hydroxybutanoyl-CoA(4-)  (intracellular)
   Genes: RHOM_RS11580 [RHOM_11885] or MetaCyc_GHYQ_1931_MONOMER or MetaCyc_GHYQ_2406_MONOMER

8. (S)-Hydroxydecanoyl-CoA hydro-lyase, EC 4.2.1.17, 4.2.1.74
   H2O + trans-dec-2-enoyl-CoA <=> (S)-3-hydroxydecanoyl-CoA  (intracellular)
   Genes: MetaCyc_GHYQ_1931_MONOMER